One subsystem of Path2Models BMID000000140780, a genome-scale metabolic model of Corynebacterium pseudotuberculosis (strain FRC41): 27 reactions and 24 genes.
The model assigns no subsystems; reactions are grouped by the KEGG pathway of their KEGG reaction, so a group may be only a fragment of its pathway. Arrows are two-way because the pipeline did not curate directions.

1. 5,10-methylenetetrahydrofolate,NADPH:dUMP C-methyltransferase, EC 2.1.1.148
   H(+) + (6R)-5,10-methylenetetrahydrofolate + dUMP + NADPH <-> dTMP + NADP(+) + (6S)-5,6,7,8-tetrahydrofolate  (intracellular)
   Genes: cpfrc_01269 or MetaCyc_GH5Y_1307_MONOMER

2. 5,10-Methylenetetrahydrofolate:dUMP C-methyltransferase, EC 2.1.1.45
   (6R)-5,10-methylenetetrahydrofolate + dUMP <-> dTMP + dihydrofolate(2-)  (intracellular)
   Genes: cpfrc_00633 or MetaCyc_GH5Y_655_MONOMER

3. 5,6,7,8-tetrahydrofolate:NAD+ oxidoreductase, EC 1.5.1.3
   H(+) + NADH(2-) + dihydrofolate(2-) <-> (6S)-5,6,7,8-tetrahydrofolate + NAD(+)  (intracellular)
   Genes: cpfrc_00632

4. dihydrofolate:NAD+ oxidoreductase, EC 1.5.1.3
   H(+) + NADH(2-) + folate <-> dihydrofolate(2-) + NAD(+)  (intracellular)
   Genes: cpfrc_00632

5. 5,6,7,8-tetrahydrofolate:NADP+ oxidoreductase, EC 1.5.1.3
   H(+) + dihydrofolate(2-) + NADPH <-> NADP(+) + (6S)-5,6,7,8-tetrahydrofolate  (intracellular)
   Genes: cpfrc_00632 or MetaCyc_GH5Y_654_MONOMER

6. dihydrofolate:NADP+ oxidoreductase, EC 1.5.1.3
   H(+) + NADPH + folate <-> dihydrofolate(2-) + NADP(+)  (intracellular)
   Genes: cpfrc_00632

7. 5-methyltetrahydrofolate:NADP+ oxidoreductase, EC 1.5.1.20, 1.7.99.5
   H(+) + (6R)-5,10-methylenetetrahydrofolate + NADPH <-> 5-methyltetrahydrofolate(2-) + NADP(+)  (intracellular)
   Genes: cpfrc_01410

8. 5-Methyltetrahydrofolate:L-homocysteine S-methyltransferase, EC 2.1.1.13, 2.1.1.14
   L-methionine zwitterion + (6S)-5,6,7,8-tetrahydrofolate <-> homocysteine zwitterion + 5-methyltetrahydrofolate(2-)  (intracellular)
   Genes: cpfrc_01052 or MetaCyc_GH5Y_1084_MONOMER

9. 5-methyltetrahydrofolate:NAD+ oxidoreductase, EC 1.5.1.20
   H(+) + NADH(2-) + (6R)-5,10-methylenetetrahydrofolate <-> 5-methyltetrahydrofolate(2-) + NAD(+)  (intracellular)
   Genes: cpfrc_01410 or MetaCyc_GH5Y_1448_MONOMER

10. 5-methyltetrahydrofolate:ferredoxin oxidoreductase, EC 1.5.7.1
   2 H(+) + 2 reduced ferredoxin + (6R)-5,10-methylenetetrahydrofolate <-> 2 oxidized ferredoxin + 5-methyltetrahydrofolate(2-)  (intracellular)
   Genes: cpfrc_01410

11. Trimethylsulfonium:tetrahydrofolate N-methyltransferase, EC 2.1.1.19
   H(+) + 5-methyltetrahydrofolate(2-) + dimethyl sulfide <-> trimethylsulfonium + (6S)-5,6,7,8-tetrahydrofolate  (intracellular)

12. 10-Formyltetrahydrofolate:5'-phosphoribosylglycinamide formyltransferase, EC 2.1.2.2
   H(+) + N(2)-formyl-N(1)-(5-phospho-D-ribosyl)glycinamide(2-) + (6S)-5,6,7,8-tetrahydrofolate <-> 10-formyltetrahydrofolate(2-) + N(1)-(5-phospho-D-ribosyl)glycinamide(1-)  (intracellular)
   Genes: cpfrc_00645 or cpfrc_01835 or cpfrc_00646 or cpfrc_01045 or MetaCyc_GH5Y_667_MONOMER

13. 10-Formyltetrahydrofolate:5'-phosphoribosyl-5-amino-4-imidazolecarboxamide formyltransferase, EC 2.1.2.3
   10-formyltetrahydrofolate(2-) + 5-amino-1-(5-phospho-D-ribosyl)imidazole-4-carboxamide(2-) <-> 5-formamido-1-(5-phospho-D-ribosyl)imidazole-4-carboxamide(2-) + (6S)-5,6,7,8-tetrahydrofolate  (intracellular)
   Genes: cpfrc_00646 or cpfrc_00645 or cpfrc_01045 or cpfrc_01835 or MetaCyc_GH5Y_668_MONOMER

14. 5,10-Methylenetetrahydrofolate:glycine hydroxymethyltransferase, EC 2.1.2.1
   (6R)-5,10-methylenetetrahydrofolate + H2O + glycine <-> L-serine + (6S)-5,6,7,8-tetrahydrofolate  (intracellular)
   Genes: cpfrc_00728 or cpfrc_01440 or MetaCyc_GH5Y_752_MONOMER

15. S-aminomethyldihydrolipoylprotein:(6S)-tetrahydrofolate aminomethyltransferase (ammonia-forming), EC 2.1.2.10
   NH4(+) + dihydrolipoylprotein + (6R)-5,10-methylenetetrahydrofolate <-> (6S)-5,6,7,8-tetrahydrofolate + S(8)-aminomethyldihydrolipoylprotein  (intracellular)
   Genes: cpfrc_01440 or cpfrc_00728

16. R04326, EC 2.1.2.2
   H2O + N(1)-(5-phospho-D-ribosyl)glycinamide(1-) + (6R)-5,10-methenyltetrahydrofolate <-> 2 H(+) + N(2)-formyl-N(1)-(5-phospho-D-ribosyl)glycinamide(2-) + (6S)-5,6,7,8-tetrahydrofolate  (intracellular)
   Genes: cpfrc_00645 or cpfrc_01835

17. 10-Formyltetrahydrofolate:L-methionyl-tRNA N-formyltransferase, EC 2.1.2.9
   (6S)-5,6,7,8-tetrahydrofolate + N-formylmethionyl-tRNA(fMet) <-> 10-formyltetrahydrofolate(2-) + Met-tRNA(Met)  (intracellular)
   Genes: cpfrc_01122

18. 5,10-Methenyltetrahydrofolate 5-hydrolase (decyclizing), EC 3.5.4.9, 6.3.4.3
   H2O + (6R)-5,10-methenyltetrahydrofolate <-> H(+) + 10-formyltetrahydrofolate(2-)  (intracellular)
   Genes: cpfrc_00449 or MetaCyc_GH5Y_465_MONOMER

19. Formate:tetrahydrofolate ligase (ADP-forming), EC 3.5.4.9, 6.3.4.3
   ATP + formate + (6S)-5,6,7,8-tetrahydrofolate <-> 10-formyltetrahydrofolate(2-) + ADP + phosphate  (intracellular)
   Genes: cpfrc_01045 or cpfrc_00645 or cpfrc_00646 or cpfrc_01835 or MetaCyc_GH5Y_1077_MONOMER

20. 10-Formyltetrahydrofolate amidohydrolase, EC 3.5.1.10
   H2O + 10-formyltetrahydrofolate(2-) <-> H(+) + formate + (6S)-5,6,7,8-tetrahydrofolate  (intracellular)

21. 5,6,7,8-tetrahydrofolate:NAD+ oxidoreductase, EC 1.5.1.3
   2 H(+) + 2 NADH(2-) + folate <-> (6S)-5,6,7,8-tetrahydrofolate + 2 NAD(+)  (intracellular)
   Genes: cpfrc_00632

22. 5,10-methylenetetrahydrofolate:NAD+ oxidoreductase, EC 1.5.1.15, 1.5.1.5
   (6R)-5,10-methylenetetrahydrofolate + NAD(+) <-> NADH(2-) + (6R)-5,10-methenyltetrahydrofolate  (intracellular)
   Genes: cpfrc_00449 or MetaCyc_GH5Y_465_MONOMER

23. 5,10-methylenetetrahydrofolate:NADP+ oxidoreductase, EC 1.5.1.5
   (6R)-5,10-methylenetetrahydrofolate + NADP(+) <-> (6R)-5,10-methenyltetrahydrofolate + NADPH  (intracellular)
   Genes: cpfrc_00449 or MetaCyc_GH5Y_465_MONOMER

24. 5-Formyltetrahydrofolate cyclo-ligase (ADP-forming), EC 6.3.3.2
   H(+) + ATP + 5-Formyltetrahydrofolate <-> H(+) + (6R)-5,10-methenyltetrahydrofolate + ADP + phosphate  (intracellular)
   Genes: cpfrc_00666

25. S-Aminomethyldihydrolipoylprotein:(6S)-tetrahydrofolate aminomethyltransferase (ammonia-forming), EC 2.1.2.10
   H2O + (6R)-5,10-methenyltetrahydrofolate <-> H(+) + 5-Formyltetrahydrofolate  (intracellular)
   Genes: cpfrc_01440

26. 5,6,7,8-tetrahydrofolate:NADP+ oxidoreductase, EC 1.5.1.3
   2 H(+) + 2 NADPH + folate <-> 2 NADP(+) + (6S)-5,6,7,8-tetrahydrofolate  (intracellular)
   Genes: cpfrc_00632

27. 5,10-Methylenetetrahydrofolate:D-alanine 2-hydroxymethyltransferase, EC 2.1.2.7
   D-alanine zwitterion + (6R)-5,10-methylenetetrahydrofolate + H2O <-> 2-methylserine zwitterion + (6S)-5,6,7,8-tetrahydrofolate  (intracellular)
   Genes: cpfrc_00728 or cpfrc_01440

Genes: cpfrc_00645, cpfrc_01835, cpfrc_00646, cpfrc_01045, MetaCyc_GH5Y_667_MONOMER, MetaCyc_GH5Y_668_MONOMER, cpfrc_01269, MetaCyc_GH5Y_1307_MONOMER, cpfrc_00633, MetaCyc_GH5Y_655_MONOMER, cpfrc_00728, cpfrc_01440, MetaCyc_GH5Y_752_MONOMER, cpfrc_01052, MetaCyc_GH5Y_1084_MONOMER, cpfrc_00632, MetaCyc_GH5Y_654_MONOMER, cpfrc_01410, MetaCyc_GH5Y_1448_MONOMER, cpfrc_00449, MetaCyc_GH5Y_465_MONOMER, cpfrc_00666, cpfrc_01122, MetaCyc_GH5Y_1077_MONOMER

Subsystem: One carbon pool by folate